Gut microbiome atlas model msp_0208: Methane metabolism
Organism: [Ruminococcus] sp. Marseille-P328 & Blautia sp. 2789STDY5608844 & sp. 2789STDY5608844 (metagenomic species pangenome msp_0208)
7 reactions.
The model file names no subsystems; reactions are grouped by the subsystem or pathway that their identifiers have in BiGG, VMH, KEGG or MetaCyc, so a group may be only a fragment of its pathway.

reaction | equation | compartment | EC | gene rule | PMID
rxn06299: Hydrogen:(acceptor) oxidoreductase | Coenzyme F420 + H2 → Reduced coenzyme F420 | cytosol | 1.12.98.1 | - | -
rxn07189: carbon-monoxide,water:ferredoxin oxidoreductase | H2O + CO + Oxidizedferredoxin ⇌ CO2 + 3 H+ + Reducedferredoxin | cytosol | 1.2.7.4 | - | -
rxn07849 | H2O + Formylmethanofuran ⇌ Formate + Methanofuran | cytosol | 1.2.99.5 | - | -
rxn00103: Formate:NADP+ oxidoreductase | NADP + Formate → NADPH + CO2 | cytosol | 1.2.1.43 | - | -
rxn00545: ATP:D-fructose-6-phosphate 1-phosphotransferase | ATP + D-fructose-6-phosphate → ADP + D-fructose-1,6-bisphosphate | cytosol | 2.7.1.11 | - | -
rxn00549: D-Fructose-1,6-bisphosphate 1-phosphohydrolase | H2O + D-fructose-1,6-bisphosphate → Phosphate + H+ + D-fructose-6-phosphate | cytosol | 3.1.3.11 | - | -
rxn00786: D-Fructose-1,6-bisphosphate D-glyceraldehyde-3-phosphate-lyase | D-fructose-1,6-bisphosphate ⇌ Glycerone-phosphate + Glyceraldehyde3-phosphate | cytosol | 4.1.2.13 | - | -